AGORA2 Enterococcus faecium VAN 327: Thiamine metabolism
Organism: Enterococcus faecium VAN 327
5 reactions and 6 genes.

1. hydroxymethylpyrimidine kinase (ATP) (HMPK1), EC 2.7.1.49
   4-Amino-5-hydroxymethyl-2-methylpyrimidine + ATP → 4-Amino-2-methyl-5-phosphomethylpyrimidine + ADP + H+  (cytosol)
   Genes: WQ1_RS07940

2. phosphomethylpyrimidine kinase (PMPK), EC 2.7.4.7
   4-Amino-2-methyl-5-phosphomethylpyrimidine + ATP → 2-Methyl-4-amino-5-hydroxymethylpyrimidine diphosphate + ADP  (cytosol)
   Genes: 1169279.3.955_18.peg

3. tRNA uracil 4-sulfurtransferase (THII)
   Adenylyl-[ThiS protein] + S-sulfanylcysteine-[IscS protein] + NADPH ⇌ AMP + HS-[IscS protein] + NADP+ + Thiocarboxy-[ThiS protein]  (cytosol)
   Genes: 1169279.3.2540_15.peg

4. thiazole phosphate synthesis (THZPSN)
   ATP + L-cysteine + 1-deoxy-D-xylulose 5-phosphate + L-tyrosine → 4-Hydroxy-benzyl alcohol + 4-Methyl-5-(2-phosphoethyl)-thiazole + L-alanine + AMP + CO2 + H2O + H+ + Diphosphate  (cytosol)
   Genes: unknown gene and (WQ1_RS16550 or WQ1_RS05870) and unknown genes

5. Thiamin Pyrophosphokinase (Ec 2.7.6.2) (TMDPK)
   ATP + Thiamin → AMP + H+ + Thiamine diphosphate  (cytosol)
   Genes: WQ1_RS11965

Genes: WQ1_RS07940, 1169279.3.955_18.peg, 1169279.3.2540_15.peg, WQ1_RS16550, WQ1_RS05870, WQ1_RS11965